TorientalisShintoku (maureencarey/paradigm): Glutamate metabolism
Organism: an organism or community that the file does not name
5 reactions and 5 genes.
The model file names no subsystems; reactions are grouped by the subsystem or pathway that their identifiers have in BiGG, VMH, KEGG or MetaCyc, so a group may be only a fragment of its pathway.

reaction | equation | compartment | EC | gene rule | PMID
UDP N acetylglucosamine diphosphorylase | N-Acetyl-D-glucosamine 1-phosphate + H+ + UTP → Diphosphate + UDP-N-acetyl-D-galactosamine | cytosol | 2.7.7.23 | TOT_010000428-t26_1-p1 | -
Glutamyl-tRNA(Gln) amidotransferase | ATP + L-Glutamine + L-Glutamyl-tRNA(Gln) + H2O → ADP + L-Glutaminyl-tRNA(Gln) + L-Glutamate + H+ + Phosphate | cytosol | 6.3.5.7 | (TOT_010001200-t26_1-p1 and TOT_040000048-t26_1-p1) or TOT_040000048-t26_1-p1 | -
Glutamate dehydrogenase  NAD | L-Glutamate + H2O + Nicotinamide adenine dinucleotide → 2-Oxoglutarate + H+ + Nicotinamide adenine dinucleotide - reduced + Ammonium | cytosol | 1.4.1.4, 1.4.1.3, 1.4.1.2 | TOT_040000057-t26_1-p1 | -
Glutamate synthase (NADPH) | 2-Oxoglutarate + L-Glutamine + H+ + Nicotinamide adenine dinucleotide phosphate - reduced → 2 L-Glutamate + Nicotinamide adenine dinucleotide phosphate | cytosol | 1.4.1.13 | TOT_020000888-t26_1-p1 | -
Glutamate synthase  NADH2 | 2-Oxoglutarate + L-Glutamine + H+ + Nicotinamide adenine dinucleotide - reduced → 2 L-Glutamate + Nicotinamide adenine dinucleotide | cytosol | 1.4.1.14 | TOT_020000888-t26_1-p1 | -

Genes: TOT_020000888-t26_1-p1, TOT_040000057-t26_1-p1, TOT_010000428-t26_1-p1, TOT_010001200-t26_1-p1, TOT_040000048-t26_1-p1